Pathway: Phosphonate and phosphinate metabolism - Bacillus anthracis Vollum
KEGG pathway banv00440
Organism: Bacillus anthracis Vollum (Prokaryotes > Bacteria > Bacilli > Bacillus)
Genes are placed on KEGG's reference pathway by orthology. The organism may not use every step.
Class: Metabolism > Metabolism of other amino acids

Natural products containing carbon-phosphorous bonds, so-called C-P compounds, are derivatives of phosphonate and phosphinate with substitution of alkyl group for hydrogen of phosphorus-hydrogen bonds. C-P compounds have been found in many organisms, but only protists and bacteria, mostly Actinobacteria, have biosynthetic capacity. A common reaction in the biosynthetic pathway is C-P bond forming reaction from phosphoenolpyruvate (PEP) to phosphonopyruvate (PnPy) catalyzed by PEP phosphomutase. 2-Aminoethylphosphonate (AEP) is the most abundant C-P compound in the natural world. AEP derivatives include phosphonoprotein, phosphonoglycan, and phosphonolipid. Other known C-P compounds are bioactive substances used in medicine (antibiotics) and agriculture (herbicide) such as fosfomycin, FR-33289, rhizocticin, and bialaphos.

Reactions
- Phosphonoacetaldehyde => Acetaldehyde. Phosphonoacetaldehyde + H2O <=> Acetaldehyde + Orthophosphate (R00747, EC 3.11.1.1). Catalysed by phosphonoacetaldehyde hydrolase: phnX (DJ46_165).
- 2-Aminoethylphosphonate => Phosphonoacetaldehyde. 2-Aminoethylphosphonate + Pyruvate <=> Phosphonoacetaldehyde + L-Alanine (R04152, EC 2.6.1.37). Catalysed by 2-aminoethylphosphonate-pyruvate transaminase: phnW (DJ46_166).
